bacIII-FNE-F8_SEED_model (celawson87/reverseEcology): Lipopolysaccharide biosynthesis
Organism: an organism or community that the file does not name
15 reactions and 15 genes.
The model file names no subsystems; reactions are grouped by the subsystem or pathway that their identifiers have in BiGG, VMH, KEGG or MetaCyc, so a group may be only a fragment of its pathway.

- HMA + UDP-N-acetylglucosamine → ACP + UDP-3-O-(beta-hydroxymyristoyl)-N-acetylglucosamine in the cytosol_0. 3 Hydroxytetradecanoly acyl carrier protein UDP N acetyl (EC 2.3.1.129), encoded by bacIII-FNE-F8_CDS_9099.
- H2O + Phosphoenolpyruvate + D-Arabinose5-phosphate → H+ + Phosphate + 3-Deoxy-D-manno-octulosonate8-phosphate in the cytosol_0. 2-Dehydro-3-deoxy-D-octonate-8-phosphate (EC 2.5.1.55), encoded by bacIII-FNE-F8_CDS_8290.
- KDO + CTP → PPi + CMP-KDO in the cytosol_0. CTP:3-deoxy-D-manno-octulosonate cytidylyltransferase (EC 2.7.7.38), encoded by bacIII-FNE-F8_CDS_9153.
- KDO-lipid IV(A) + CMP-KDO ⇌ kdo2-lipid iva + CMP in the cytosol_0. 3-deoxy-D-manno-octulosonic acid transferase (EC 2.-.-.-), encoded by bacIII-FNE-F8_CDS_8268.
- Dodecanoyl-ACP + kdo2-lipid iva → ACP + Lauroyl-KDO2-lipid IV(A) in the cytosol_0. Endotoxin Synthesis (lauroyl transferase) (EC 2.3.1.-), encoded by bacIII-FNE-F8_CDS_7048 or bacIII-FNE-F8_CDS_7136.
- Lipid IV(A) + CMP-KDO ⇌ KDO-lipid IV(A) + CMP in the cytosol_0. 3-deoxy-D-manno-octulosonic acid transferase (EC 2.-.-.-), encoded by bacIII-FNE-F8_CDS_8268.
- Sedoheptulose7-phosphate ⇌ D-Glycero-D-manno-heptose7-phosphate in the cytosol_0. sedoheptulose 7-phosphate isomerase (EC 5.-.-.-), encoded by bacIII-FNE-F8_CDS_8904.
- ATP + D-Glycero-D-manno-heptose7-phosphate ⇌ D-Glycero-D-manno-heptose1-7-bisphosphate + ADP in the cytosol_0. D-glycero-D-manno-heptose 7-phosphate kinase (EC 2.7.-.-), encoded by bacIII-FNE-F8_CDS_8567 or bacIII-FNE-F8_CDS_5918.
- H2O + D-Glycero-D-manno-heptose1-7-bisphosphate → H+ + Phosphate + D-Glycero-D-manno-heptose1-phosphate in the cytosol_0. D-glycero-D-manno-heptose 1,7-bisphosphate phosphatase (EC 3.1.-.-), encoded by bacIII-FNE-F8_CDS_7277.
- ATP + D-Glycero-D-manno-heptose1-phosphate ⇌ ADP-D-glycero-D-manno-heptose + PPi in the cytosol_0. D-glycero-D-manno-hepose 1-phosphate adenyltransferase (EC 2.7.-.-), encoded by bacIII-FNE-F8_CDS_8567 or bacIII-FNE-F8_CDS_5918.
- ADP-D-glycero-D-manno-heptose ⇌ ADP-L-glycero-D-manno-heptose in the cytosol_0. ADP-D-glycero-D-manno-heptose 6-epimerase (EC 5.1.3.20), encoded by bacIII-FNE-F8_CDS_8943.
- HMA + UDP-3-O-(beta-hydroxymyristoyl)-D-glucosamine → ACP + H+ + UDP-2,3-bis(3-hydroxytetradecanoyl)glucosamine in the cytosol_0. UDP-3-O-(3-hydroxymyristoyl)glucosamine acyltransferase (EC 2.3.1.-), encoded by bacIII-FNE-F8_CDS_7773.
- Lipid X + UDP-2,3-bis(3-hydroxytetradecanoyl)glucosamine ⇌ UDP + Lipid A disaccharide in the cytosol_0. UDP-2,3-bis(3-hydroxytetradecanoyl)-beta-D-glucosamine:2,3-bis-(3- (EC 2.4.1.182), encoded by bacIII-FNE-F8_CDS_8945.
- ATP + Lipid A disaccharide ⇌ Lipid IV(A) + ADP in the cytosol_0. ATP:2,3,2',3'-tetrakis(3-hydroxytetradecanoyl)-D-glucosaminyl-beta- (EC 2.7.1.130), encoded by bacIII-FNE-F8_CDS_5245.
- H2O + UDP-2,3-bis(3-hydroxytetradecanoyl)glucosamine → UMP + Lipid X in the cytosol_0. UDP-2,3-bis(3-hydroxytetradecanoyl)glucosamine diphosphatase (EC 3.6.1.-), encoded by bacIII-FNE-F8_CDS_8241.